Purine synthesis in Homo sapiens
Subsystem of Th17_Cell_SpecificModel (HelikarLab/COMO), a genome-scale metabolic model of Homo sapiens. It holds 15 reactions and 9 genes.

1. Adenosine Kinase
   Adenosine + GTP => AMP + GDP + H+  (cytoplasm)

2. Adenosine Kinase
   Adenosine + Deoxyguanosine-5'-Triphosphate => AMP + Deoxyguanosine-5'-Diphosphate + H+  (cytoplasm)

3. Glutamine Phosphoribosyldiphosphate Amidotransferase, EC 2.4.2.14
   L-Glutamine + H2O + 5-Phospho-Alpha-D-Ribose 1-Diphosphate => L-Glutamate + Diphosphate + 5-Phospho-Beta-D-Ribosylamine  (cytoplasm)
   Genes: PPAT

4. Phosphoribosylglycinamide Synthase, EC 6.3.4.13
   ATP + Glycine + 5-Phospho-Beta-D-Ribosylamine => ADP + N1-(5-Phospho-D-Ribosyl)Glycinamide + H+ + Orthophosphate  (cytoplasm)
   Genes: GART

5. Phosphoribosylglycinamide Formyltransferase, EC 2.1.2.2
   10-Formyltetrahydrofolate + N1-(5-Phospho-D-Ribosyl)Glycinamide <=> N2-Formyl-N1-(5-Phospho-D-Ribosyl)Glycinamide + H+ + 5,6,7,8-Tetrahydrofolate  (cytoplasm)
   Genes: GART

6. Phosphoribosylformylglycinamidine Synthase, EC 6.3.5.3
   ATP + N2-Formyl-N1-(5-Phospho-D-Ribosyl)Glycinamide + L-Glutamine + H2O => ADP + 2-(Formamido)-N1-(5-Phospho-D-Ribosyl)Acetamidine + L-Glutamate + H+ + Orthophosphate  (cytoplasm)
   Genes: PFAS

7. 2- (Formamido)-N1- (5-Phosphoribosyl)Acetamidine Cyclo-Ligase (ADP-Forming), EC 6.3.3.1
   ATP + 2-(Formamido)-N1-(5-Phospho-D-Ribosyl)Acetamidine => ADP + 5-Amino-1-(5-Phospho-D-Ribosyl)Imidazole + 2 H+ + Orthophosphate  (cytoplasm)
   Genes: GART

8. Phosphoribosylaminoimidazole Carboxylase, EC 4.1.1.21
   5-Amino-1-(5-Phospho-D-Ribosyl)Imidazole + CO2 <=> 5-Amino-1-(5-Phospho-D-Ribosyl)Imidazole-4-Carboxylate + H+  (cytoplasm)
   Genes: PAICS

9. Phosphoribosylaminoimidazolesuccinocarboxamide Synthase, EC 1.3.99.3
   5-Amino-1-(5-Phospho-D-Ribosyl)Imidazole-4-Carboxylate + L-Aspartate + ATP => (S)-2-[5-Amino-1-(5-Phospho-D-Ribosyl)Imidazole-4-Carboxamido]Succinate + ADP + H+ + Orthophosphate  (cytoplasm)
   Genes: PAICS

10. Adenylosuccinate Lyase, EC 4.3.2.2
   (S)-2-[5-Amino-1-(5-Phospho-D-Ribosyl)Imidazole-4-Carboxamido]Succinate => 5-Amino-1-(5-Phospho-D-Ribosyl)Imidazole-4-Carboxamide + Fumarate  (cytoplasm)
   Genes: ADSL

11. Phosphoribosylaminoimidazolecarboxamide Formyltransferase, EC 2.1.2.3
   10-Formyltetrahydrofolate + 5-Amino-1-(5-Phospho-D-Ribosyl)Imidazole-4-Carboxamide <=> 5-Formamido-1-(5-Phospho-D-Ribosyl)Imidazole-4-Carboxamide + 5,6,7,8-Tetrahydrofolate  (cytoplasm)
   Genes: ATIC

12. IMP Cyclohydrolase, EC 3.5.4.10
   H2O + Inosine-5'-Monophosphate <=> 5-Formamido-1-(5-Phospho-D-Ribosyl)Imidazole-4-Carboxamide  (cytoplasm)
   Genes: ATIC

13. Xanthine Phosphoribosyltransferase, EC 2.4.2.22
   5-Phospho-Alpha-D-Ribose 1-Diphosphate + Xanthine => Diphosphate + Xanthylic Acid  (cytoplasm)

14. Uridine Kinase, EC 2.7.1.48
   GTP + Uridine => GDP + H+ + Uridine-5'-Monophosphate  (cytoplasm)
   Genes: UCK1 or UCK2 or UCKL1

15. Insosine Kinase, EC 2.7.1.73
   ATP + Inosine => ADP + H+ + Inosine-5'-Monophosphate  (cytoplasm)